Glycolysis/gluconeogenesis in Escherichia coli P0304777 3
Subsystem of AGORA2 Escherichia coli P0304777 3, a genome-scale metabolic model of Escherichia coli P0304777 3, version 2.01. It holds 32 reactions and 41 genes.

reaction | equation | compartment | EC | gene rule | PMID
6PHBG: 6-phospho-beta-glucosidase | H2O + Salicin 6-phosphate => 2-(Hydroxymethyl)phenol + D-Glucose 6-phosphate | cytosol | 3.2.1.86 | ECP03047773_RS07685 or ECP03047773_RS14735 or ECP03047773_RS03540 | -
G6PI: alpha-D-Glucose 6-phosphate ketol-isomerase | D-Glucose 6-phosphate <=> beta-D-glucose 6-phosphate | cytosol | 5.3.1.9 | ECP03047773_RS02065 | -
G6PI3: beta-D-Glucose 6-phosphate ketol-isomerase | beta-D-glucose 6-phosphate <=> D-Fructose 6-phosphate | cytosol | 5.3.1.9 | ECP03047773_RS02065 | -
PFK: Phosphofructokinase | ATP + D-Fructose 6-phosphate => ADP + D-Fructose 1,6-bisphosphate + H+ | cytosol | 2.7.1.11 | 1116165.3.2134_23.peg or 1116165.3.4548_22.peg | -
FBA: Fructose-Bisphosphate Aldolase | D-Fructose 1,6-bisphosphate <=> Dihydroxyacetone phosphate + Glyceraldehyde 3-phosphate | cytosol | 4.1.2.13 | 1116165.3.2541_4.peg or 1116165.3.3484_5.peg | -
TPI: Triose-Phosphate Isomerase | Dihydroxyacetone phosphate <=> Glyceraldehyde 3-phosphate | cytosol | 5.3.1.1 | 1116165.3.4552_45.peg | -
GAPD: Glyceraldehyde-3-Phosphate Dehydrogenase | Glyceraldehyde 3-phosphate + NAD+ + phosphate <=> 3-Phospho-D-glyceroyl phosphate + H+ + NADH | cytosol | 1.2.1.12, 1.2.1.59 | 1116165.3.1815_11.peg | -
ACYP: Acylphosphatase | 3-Phospho-D-glyceroyl phosphate + H2O => 3-Phospho-D-glycerate + H+ + phosphate | cytosol | 3.6.1.7 | ECP03047773_RS17680 | -
PGK: Phosphoglycerate Kinase | 3-Phospho-D-glycerate + ATP <=> 3-Phospho-D-glyceroyl phosphate + ADP | cytosol | 2.7.2.3 | 1116165.3.3485_30.peg | -
PGM: Phosphoglycerate Mutase | D-Glycerate 2-phosphate <=> 3-Phospho-D-glycerate | cytosol | 5.4.2.1, 5.4.2.11, 5.4.2.12 | 1116165.3.1015_33.peg or 1116165.3.4193_34.peg or 1116165.3.5112_33.peg | -
FBP: Fructose-Bisphosphatase | D-Fructose 1,6-bisphosphate + H2O => D-Fructose 6-phosphate + phosphate | cytosol | 3.1.3.11 | 1116165.3.3494_10.peg or 1116165.3.4558_10.peg or 1116165.3.4889_8.peg | -
PGI: Glucose-6-Phosphate Isomerase | D-Glucose 6-phosphate <=> D-Fructose 6-phosphate | cytosol | 5.3.1.9 | 1116165.3.4666_27.peg | -
PGMT: Phosphoglucomutase | D-Glucose 1-phosphate <=> D-Glucose 6-phosphate | cytosol | 5.4.2.2, 5.4.2.5, 5.4.2.8 | ECP03047773_RS19120 | -
6PHBG2: Salicin 6 phosphate glucohydrolase | H2O + Salicin 6-phosphate => 2-(Hydroxymethyl)phenol + beta-D-glucose 6-phosphate | cytosol | 3.2.1.86 | ECP03047773_RS08650 or (ECP03047773_RS07685 or ECP03047773_RS14735 or ECP03047773_RS03540) | -
AB6PGH: Arbutin 6-phosphate glucohydrolase | Arbutin 6-phosphate + H2O => D-Glucose 6-phosphate + Hydroquinone | cytosol | 3.2.1.86 | ECP03047773_RS03540 or ECP03047773_RS14735 or ECP03047773_RS07685 | -
AB6PGH2: Arbutin 6-phosphate glucohydrolase | Arbutin 6-phosphate + H2O => beta-D-glucose 6-phosphate + Hydroquinone | cytosol | 3.2.1.86 | ECP03047773_RS08650 or (ECP03047773_RS07685 or ECP03047773_RS14735 or ECP03047773_RS03540) | -
ACS: Acetyl Coenzyme A Synthetase | Acetate + ATP + CoA => Acetyl-CoA + AMP + Diphosphate | cytosol | 6.2.1.1 | ECP03047773_RS01845 | -
PDHbr: pyruvate dehydrogenase (dihydrolipoamide) reversible | S-Acetyldihydrolipoamide + CoA <=> Acetyl-CoA + dihydrolipoamide | cytosol | 2.3.1.12 | ECP03047773_RS21655 | -
PDHc: pyruvate dehydrogenase (dihydrolipoamide dehydrogenase) | dihydrolipoamide + NAD+ => H+ + lipoamide + NADH | cytosol | 1.8.1.4 | ECP03047773_RS21650 or ECP03047773_RS21650 or ECP03047773_RS20825 | -
ALCD2x: alcohol dehydrogenase (ethanol) | Ethanol + NAD+ <=> Acetaldehyde + H+ + NADH | cytosol | 1.1.1.1, 1.1.1.71 | ECP03047773_RS15015 or ECP03047773_RS00835 or ECP03047773_RS20730 or ECP03047773_RS16140 or ECP03047773_RS04390 | -
BGLA1: 6-phospho-beta-glucosidase | 6-Phospho-beta-D-glucosyl-(1,4)-D-glucose + H2O => D-Glucose 6-phosphate + D-glucose | cytosol | 3.2.1.86 | ECP03047773_RS14735 or ECP03047773_RS07685 or ECP03047773_RS03540 | -
GALM1r: aldose 1-epimerase (glucose), reversible | beta D-glucose <=> D-glucose | cytosol | 5.1.3.3 | ECP03047773_RS19025 | -
HEX1: Hexokinase (D-Glucose:ATP) | ATP + D-glucose => ADP + D-Glucose 6-phosphate + H+ | cytosol | 2.7.1.1, 2.7.1.2 | ECP03047773_RS10615 | -
ENO: Enolase | D-Glycerate 2-phosphate <=> H2O + Phosphoenolpyruvate | cytosol | 4.2.1.11 | 1116165.3.3317_3.peg | -
PYK: Pyruvate Kinase | ADP + H+ + Phosphoenolpyruvate => ATP + Pyruvate | cytosol | 2.7.1.40 | 1116165.3.2085_36.peg or 1116165.3.2273_36.peg | -
LDH_L: L-Lactate Dehydrogenase | L-lactate + NAD+ <=> H+ + NADH + Pyruvate | cytosol | 1.1.1.27 | ECP03047773_RS04295 | -
PPS: phosphoenolpyruvate synthase | ATP + H2O + Pyruvate => AMP + 2 H+ + Phosphoenolpyruvate + phosphate | cytosol | 2.7.9.2 | ECP03047773_RS13935 | -
FRUK: fructose-1-phosphate kinase | ATP + D-Fructose 1-phosphate => ADP + D-Fructose 1,6-bisphosphate + H+ | cytosol | 2.7.1.56 | ECP03047773_RS11620 and unknown gene | -
G1PPi: Glucose-1-phosphatase, irreversible | D-Glucose 1-phosphate + H2O => D-glucose + phosphate | cytosol | - | ECP03047773_RS17515 | -
GLGC: glucose-1-phosphate adenylyltransferase | ATP + D-Glucose 1-phosphate + H+ => ADP alpha-D-glucoside(2-) + Diphosphate | cytosol | 2.7.7.27 | unknown gene and ECP03047773_RS05245 | -
HEXb: ATPD-glucose 6-phosphotransferase | ATP + beta D-glucose => ADP + beta-D-glucose 6-phosphate + H+ | cytosol | 2.7.1.1 | ECP03047773_RS10615 | -
PFK_2: Phosphofructokinase | ATP + D-Tagatose 6-phosphate => ADP + H+ + D-Tagatose 1,6-biphosphate | cytosol | 2.7.1.11 | (ECP03047773_RS11620 and unknown gene) or ECP03047773_RS02605 | -

Genes: ECP03047773_RS07685, ECP03047773_RS14735, ECP03047773_RS03540, ECP03047773_RS08650, ECP03047773_RS01845, ECP03047773_RS17680, ECP03047773_RS15015, ECP03047773_RS00835, ECP03047773_RS20730, ECP03047773_RS16140, ECP03047773_RS04390, 1116165.3.3317_3.peg, 1116165.3.2541_4.peg, 1116165.3.3484_5.peg, 1116165.3.3494_10.peg, 1116165.3.4558_10.peg, 1116165.3.4889_8.peg, ECP03047773_RS11620, ECP03047773_RS17515, ECP03047773_RS02065, ECP03047773_RS19025, 1116165.3.1815_11.peg, ECP03047773_RS05245, ECP03047773_RS10615, ECP03047773_RS04295, ECP03047773_RS21655, ECP03047773_RS21650, ECP03047773_RS20825, 1116165.3.2134_23.peg, 1116165.3.4548_22.peg, ECP03047773_RS02605, 1116165.3.4666_27.peg, 1116165.3.3485_30.peg, 1116165.3.1015_33.peg, 1116165.3.4193_34.peg, 1116165.3.5112_33.peg, ECP03047773_RS19120, ECP03047773_RS13935, 1116165.3.2085_36.peg, 1116165.3.2273_36.peg, 1116165.3.4552_45.peg